Anaplerotic Reactions in Alloprevotella rava F0323
Subsystem of EMBL GEMs Alloprevotella rava F0323, a genome-scale metabolic model of Alloprevotella rava F0323. It holds 4 reactions and 4 genes.
The model file names no subsystems; reactions are grouped by the subsystem or pathway that their identifiers have in BiGG, VMH, KEGG or MetaCyc, so a group may be only a fragment of its pathway.

reaction | equation | compartment | EC | gene rule | PMID
Malic enzyme (NADP) | L-Malate + Nicotinamide adenine dinucleotide phosphate → CO2 + Nicotinamide adenine dinucleotide phosphate - reduced + Pyruvate | cytosol | 1.1.1.40 | WP_009347243.1 | -
Inorganic diphosphatase | H2O + Diphosphate → H+ + 2 Phosphate | cytosol | 3.6.1.1 | WP_009346673.1 or WP_040598194.1 | -
Inorganic triphosphatase | H2O + Inorganic triphosphate → H+ + Phosphate + Diphosphate | cytosol | 3.6.1.25 | WP_040598194.1 | -
Phosphoenolpyruvate carboxykinase | ATP + Oxaloacetate → ADP + CO2 + Phosphoenolpyruvate | cytosol | 4.1.1.49 | WP_009347934.1 | -